Path2Models BMID000000141604: Carotenoid biosynthesis
Organism: Salinispora tropica (strain ATCC BAA-916 / DSM 44818 / CNB-440)
12 reactions and 4 genes.
The model assigns no subsystems; reactions are grouped by the KEGG pathway of their KEGG reaction, so a group may be only a fragment of its pathway. Arrows are two-way because the pipeline did not curate directions.

- Isorenieratene <=> beta-Isorenieratene in the intracellular. R07858, encoded by STROP_RS01230 [Strop_0241].
- all-trans-beta-carotene <=> beta-Isorenieratene in the intracellular. R07857, encoded by STROP_RS01230 [Strop_0241].
- neurosporene <=> beta-zeacarotene in the intracellular. carotenoid beta-end group lyase (decyclizing) (EC 5.5.1.-, 5.5.1.19), encoded by STROP_RS12120 [Strop_2408].
- beta-zeacarotene <=> 7,8-Dihydro-beta-carotene in the intracellular. carotenoid beta-end group lyase (decyclizing) (EC 5.5.1.19), encoded by STROP_RS12120 [Strop_2408].
- all-trans-beta-carotene <=> gamma-carotene in the intracellular. carotenoid beta-end group lyase (decyclizing) (EC 5.5.1.19), encoded by STROP_RS12120 [Strop_2408].
- gamma-carotene <=> Chlorobactene in the intracellular. R07541, encoded by STROP_RS01230 [Strop_0241].
- lycopene <=> gamma-carotene in the intracellular. carotenoid beta-end group lyase (decyclizing) (EC 5.5.1.19), encoded by STROP_RS12120 [Strop_2408].
- delta-carotene <=> alpha-carotene in the intracellular. carotenoid beta-end group lyase (decyclizing) (EC 5.5.1.-, 5.5.1.19), encoded by STROP_RS12120 [Strop_2408].
- 2 Geranylgeranyl diphosphate <=> diphosphate(3-) + (1R,2R,3R)-prephytoene diphosphate in the intracellular. Geranylgeranyl-diphosphate:geranylgeranyl-diphosphate geranylgeranyltransferase (EC 2.5.1.32, 2.5.1.99), encoded by STROP_RS22425 [Strop_4441].
- diphosphate(3-) + 15-cis-phytoene <=> (1R,2R,3R)-prephytoene diphosphate in the intracellular. prephytoene diphosphate:geranylgeranyl-diphosphate geranylgeranyltransferase (EC 2.5.1.32), encoded by STROP_RS22425 [Strop_4441].
- diphosphate(3-) + all-trans-phytoene <=> (1R,2R,3R)-prephytoene diphosphate in the intracellular. prephytoene diphosphate:geranylgeranyl-diphosphate geranylgeranyltransferase (EC 2.5.1.32, 2.5.1.99), encoded by STROP_RS22425 [Strop_4441] or MetaCyc_GI49_4501_MONOMER.
- 2 Farnesyl diphosphate <=> diphosphate(3-) + presqualene diphosphate in the intracellular. farnesyl-diphosphate:farnesyl-diphosphate farnesyltransferase (EC 2.5.1.-, 2.5.1.103, 2.5.1.21, 2.5.1.96), encoded by MetaCyc_GI49_4501_MONOMER.

Genes: STROP_RS01230, STROP_RS12120, STROP_RS22425, MetaCyc_GI49_4501_MONOMER